One subsystem of blankName (saracardoso/Metabolic_Models), a genome-scale metabolic model of Homo sapiens: 6 reactions and 7 genes.

reaction | equation | compartment | EC | gene rule | PMID
Lecithin Retinol Acyltransferase | PC-LD pool + retinol -> 2-lysolecithin pool + retinyl-ester | cytosol | - | LRAT | 14596594, 1503811, 15474300
Lecithin Retinol Acyltransferase (11-Cis) | 11-cis-retinol + PC-LD pool -> 2-lysolecithin pool + retinyl-ester | cytosol | 1.14.14.1 | - | 1503811 Closed in the default model.
Lecithin Retinol Acyltransferase (9-Cis) | 9-cis-retinol + PC-LD pool -> 2-lysolecithin pool + Fatty Acid 9-Cis-Retinol | cytosol | 5.4.99.7 | - | 1503811 Closed in the default model.
Retinol Dehydrogenase (9-Cis, NADPH) | 9-cis-retinol + NADP+ -> 9-cis-retinal + H+ + NADPH | cytosol | 1.1.1.105 | RDH11 or RDH8 or RDH12 or RDH13 or SDR16C5 or RDH14 | 12226107, 12372410, 12435598, 1503811, 15258582, 15322982 Closed in the default model.
RE1906C | 9-cis-retinal + H+ + NADPH + O2 -> 4-OH-retinal + H2O + NADP+ | cytosol | 2.5.1.18 | - | 9647871 Closed in the default model.
RE1905C | 11-cis-retinal + H+ + NADPH + O2 -> 4-OH-9-cis-retinal + H2O + NADP+ | cytosol | 2.5.1.18 | - | 9647871

Subsystem: Vitamin A metabolism